Oxidative phosphorylation - Neisseria meningitidis Z2491 (serogroup A)
KEGG pathway nma00190
Organism: Neisseria meningitidis Z2491 (serogroup A) (Prokaryotes > Bacteria > Betaproteobacteria > Neisseria)
The steps and any description are KEGG's general ones. This genome's genes are matched to them by orthology.
Class: Metabolism > Energy metabolism

[Reactions]
Ubiquinone + NADH + H+ => Ubiquinol + NAD+. Ubiquinone + NADH + H+ + 4 H+ <=> Ubiquinol + NAD+ + 4 H+ (R11945, EC 7.1.1.2). Catalysed by NADH-quinone oxidoreductase subunit A: NMA0019; NADH-quinone oxidoreductase subunit B: NMA0018; NADH-quinone oxidoreductase subunit C: NMA0017.

[Modules complete in this genome]
NADH:quinone oxidoreductase, prokaryotes (M00144)
Succinate dehydrogenase, prokaryotes (M00149)
Cytochrome bc1 complex respiratory unit (M00151)
F-type ATPase, prokaryotes and chloroplasts (M00157)
